Rpom_02 (C-CoMP-STC/rpom-fba): catechol degradation to beta-ketoadipate
Organism: an organism or community that the file does not name
4 reactions.
The model file names no subsystems; reactions are grouped by the subsystem or pathway that their identifiers have in BiGG, VMH, KEGG or MetaCyc, so a group may be only a fragment of its pathway.

1. Catechol:oxygen 1,2-oxidoreductase(decyclizing), EC 1.13.11.1
   catechol + oxygen => cis,cis-muconate + 2 H+  (cytosol)

2. 2,5-Dihydro-5-oxofuran-2-acetate lyase (decyclizing), EC 5.5.1.1
   cis,cis-muconate + H+ => (+)-muconolactone  (cytosol)

3. 2-Oxo-2,5-dihydrofuran-5-acetate delta3-delat2-isomerase, EC 5.3.3.4
   (+)-muconolactone => (4,5-dihydro-5-oxofuran-2-yl)-acetate  (cytosol)

4. 4-Carboxymethylbut-3-en-4-olide enol-lactonohydrolase, EC 3.1.1.24
   (4,5-dihydro-5-oxofuran-2-yl)-acetate + H2O => 3-oxoadipate + H+  (cytosol)